Pyrimidine metabolism in Gardnerella vaginalis
Subsystem of 2702.452 (emmamglass/bacterialvaginosis_interactions), a genome-scale metabolic model of Gardnerella vaginalis. It holds 33 reactions and 34 genes.
The model file names no subsystems; reactions are grouped by the subsystem or pathway that their identifiers have in BiGG, VMH, KEGG or MetaCyc, so a group may be only a fragment of its pathway.
Identifiers like gvg:HMPREF0421_20759 are KEGG genes, often of other species, which seem to stand in for this genome's matching genes.

- Orotidylic acid + H+ → CO2 + UMP in the cytosol. ODCase (EC 4.1.1.23), encoded by gvg:HMPREF0421_20759 or gvg:HMPREF0421_20750.
- ATP + H+ + UMP ⇌ ADP + UDP in the cytosol. Ump Kinase (EC 2.7.4.14, 2.7.4.22, 2.7.4.4), encoded by gvg:HMPREF0421_20809 or ske:Sked_19860.
- H2O + UMP → Phosphate + Uridine in the cytosol. Rxnqt-4150 (EC 3.1.3.5), encoded by bih:BIP78_1623.
- Uridine + Phosphate ⇌ Uracil + Ribose 1-phosphate in the cytosol. Uridine:Phosphate Alpha-D-Ribosyltransferase (EC 2.4.2.2, 2.4.2.3), encoded by atm:ANT_25940.
- Deoxyuridine + Phosphate ⇌ Uracil + deoxyribose-1-phosphate in the cytosol. deoxyuridine:orthophosphate 2-deoxy-D-ribosyltransferase (EC 2.4.2.1, 2.4.2.23, 2.4.2.3), encoded by atm:ANT_25940.
- Uracil + PRPP → PPi + H+ + UMP in the cytosol. UMP diphosphorylase (EC 2.4.2.9), encoded by gvg:HMPREF0421_20089.
- Uridine + dUTP ⇌ H+ + UMP + dUDP in the cytosol. dUTP:uridine 5'-phosphotransferase (EC 2.7.1.48), no gene assigned.
- UDP + trdrd ⇌ dUDP + trdox + H2O in the cytosol. 2'-Deoxyuridine 5'-diphosphate:oxidized-thioredoxin (EC 1.17.4.1), encoded by mev:Metev_0772 or jpo:G7058_09485 or gvg:HMPREF0421_21333 or gvg:HMPREF0421_21332.
- ATP + H+ + dUMP ⇌ ADP + dUDP in the cytosol. ATP:dUMP phosphotransferase (EC 2.7.4.4, 2.7.4.9), encoded by gvh:HMPREF9231_1283.
- CDP + trdrd ⇌ dCDP + H2O + trdox in the cytosol. 2'-Deoxycytidine diphosphate:oxidized-thioredoxin 2'-oxidoreductase (EC 1.17.4.1), encoded by mev:Metev_0772 or jpo:G7058_09485 or gvg:HMPREF0421_21333 or gvg:HMPREF0421_21332.
- dCMP + ATP + H+ ⇌ ADP + dCDP in the cytosol. Cytidylate Kinase (EC 2.7.4.14, 2.7.4.25), encoded by ske:Sked_19860.
- NADPH + H+ + trdox ⇌ NADP + trdrd in the cytosol. Thioredoxin Reductase (Nadph) (EC 1.6.4.5, 1.8.1.9), encoded by cmr:Cycma_1744 or tsm:ASU32_13775 or gvg:HMPREF0421_20118 or psyh:D0S48_18060.
- dCTP + H2O + H+ ⇌ dUTP + NH3 in the cytosol. Dctp Deaminase (EC 3.5.4.13), encoded by gvh:HMPREF9231_0072.
- H2O + dUTP → dUMP + PPi + 2 H+ in the cytosol. Dutp Pyrophosphatase (EC 3.6.1.19, 3.6.1.23), encoded by cst:CLOST_0588 or gvg:HMPREF0421_20624 or gvh:HMPREF9231_1158.
- 5-10-Methylenetetrahydrofolate + dUMP → dTMP + Dihydrofolate in the cytosol. 5,10-Methylenetetrahydrofolate:dUMP C-methyltransferase (EC 2.1.1.45), encoded by gvg:HMPREF0421_20547.
- ATP + H+ + dTMP ⇌ dTDP + ADP in the cytosol. Thymidylate Kinase (EC 2.7.4.12, 2.7.4.13, 2.7.4.9), encoded by gvh:HMPREF9231_1283.
- H2O + dTMP → Thymidine + Phosphate in the cytosol. 5'-nucleotidase (dTMP) (EC 3.1.3.35, 3.1.3.5), encoded by bih:BIP78_1623.
- H2O + dUMP → Phosphate + Deoxyuridine in the cytosol. 5'-Nucleotidase (Dump) (EC 3.1.3.5), encoded by bih:BIP78_1623.
- UppppU + H2O → UTP + H+ + UMP in the cytosol. P1,P4-Bis(5'-Uridyl)-Tetraphosphate Uridylohydrolase (EC 3.6.1.17), encoded by pas:Pars_2202.
- CTP + H2O + H+ ⇌ NH3 + UTP in the cytosol. CTP aminohydrolase (EC 3.5.4.13), encoded by gvh:HMPREF9231_0072.
- L-Glutamine + H2O + ATP + UTP → L-Glutamate + ADP + Phosphate + CTP + 2 H+ in the cytosol. CTP synthase (EC 6.3.4.2), encoded by gvg:HMPREF0421_21084.
- ATP + NH3 + UTP → ADP + Phosphate + CTP + 2 H+ in the cytosol. Utp:Ammonia Ligase (Adp-Forming) (EC 6.3.4.2), encoded by gvg:HMPREF0421_21084.
- H2O + 2 ATP + L-Glutamine + H2CO3 → Carbamoylphosphate + 2 ADP + Phosphate + L-Glutamate + 2 H+ in the cytosol. CARBPSYN-RXN (EC 6.3.5.5), encoded by gvg:HMPREF0421_20757 or haxi:HAALTHF_04080n or gvg:HMPREF0421_20758.
- L-Aspartate + Carbamoylphosphate → N-Carbamoyl-L-aspartate + Phosphate + H+ in the cytosol. ASPCARBTRANS-RXN (EC 2.1.3.2), encoded by gvg:HMPREF0421_20748.
- H+ + N-Carbamoyl-L-aspartate ⇌ S-Dihydroorotate + H2O in the cytosol. Dihydroorotase (EC 3.5.2.3), encoded by gvg:HMPREF0421_20749.
- Chinone + S-Dihydroorotate ⇌ Quinol + Orotate in the cytosol. (S)-dihydroorotate:quinone oxidoreductase (EC 1.3.5.2), encoded by gvh:HMPREF9231_1161.
- PPi + H+ + Orotidylic acid ⇌ Orotate + PRPP in the cytosol. OPRT (EC 2.4.2.10), encoded by bla:BLA_0674 or gva:HMPREF0424_0921.
- NAD + S-Dihydroorotate ⇌ NADH + H+ + Orotate in the cytosol. (S)-Dihydroorotate:Nad+ Oxidoreductase (EC 1.3.1.14, 1.3.3.2), encoded by gvg:HMPREF0421_20752.
- ATP + CMP + H+ ⇌ ADP + CDP in the cytosol. Cytidylate Kinase (EC 2.7.4.14, 2.7.4.25), encoded by ske:Sked_19860.
- Pseudouridine + ATP ⇌ Pseudouridine 5'-phosphate + ADP + H+ in the cytosol. ATP:pseudouridine 5'-phosphotransferase (EC 2.7.1.83), encoded by gvg:HMPREF0421_21148.
- H2O + CMP ⇌ Cytosine + alpha-D-Ribose 5-phosphate in the cytosol. Cytidine-5'-Monophosphate Phosphoribohydrolase (EC 3.2.2.10), encoded by prag:EKN56_03970.
- H2O + dCMP → Deoxycytidine + Phosphate in the cytosol. 5'-Nucleotidase (Dcmp) (EC 3.1.3.-, 3.1.3.5), encoded by bih:BIP78_1623.
- H2O + CMP → Cytidine + Phosphate in the cytosol. Cytidine-5'-Monophosphate Phosphohydrolase (EC 3.1.3.5, 3.1.3.91), encoded by bih:BIP78_1623.

Genes: mev:Metev_0772, jpo:G7058_09485, gvg:HMPREF0421_21333, gvg:HMPREF0421_21332, gvg:HMPREF0421_20759, gvg:HMPREF0421_20750, gvh:HMPREF9231_0072, cst:CLOST_0588, gvg:HMPREF0421_20624, gvh:HMPREF9231_1158, gvg:HMPREF0421_21084, pas:Pars_2202, gvg:HMPREF0421_20809, ske:Sked_19860, atm:ANT_25940, cmr:Cycma_1744, tsm:ASU32_13775, gvg:HMPREF0421_20118, psyh:D0S48_18060, gvg:HMPREF0421_20757, haxi:HAALTHF_04080n, gvg:HMPREF0421_20758, gvg:HMPREF0421_20089, gvg:HMPREF0421_20748, gvg:HMPREF0421_20547, bla:BLA_0674, gva:HMPREF0424_0921, gvh:HMPREF9231_1283, gvg:HMPREF0421_20749, gvh:HMPREF9231_1161, gvg:HMPREF0421_21148, gvg:HMPREF0421_20752, prag:EKN56_03970, bih:BIP78_1623